SRR22360818_bin.16 (ParkinsonLab/Chicken_microbiome): siroheme biosynthesis
Organism: an organism or community that the file does not name
5 reactions and 1 gene.

1. S-Adenosyl-L-methionine:uroporphyrin-III C-methyltransferase (rxn02287_c0), EC 2.1.1.107
   2 S-Adenosyl-L-methionine + UroporphyrinogenIII <-> H+ + 2 S-Adenosyl-homocysteine + Precorrin 2  (cytosol)
   Genes: k141_12048_1708_410

2. S-adenosyl-L-methionine:uroporphyrinogen-III C-methyltransferase (rxn05005_c0), EC 2.1.1.107
   S-Adenosyl-L-methionine + UroporphyrinogenIII <-> H+ + S-Adenosyl-homocysteine + Precorrin 1  (cytosol)
   Genes: k141_12048_1708_410

3. S-adenosyl-L-methionine:precorrin-1 C-methyltransferase (rxn05006_c0), EC 2.1.1.107
   S-Adenosyl-L-methionine + Precorrin 1 <-> S-Adenosyl-homocysteine + Precorrin 2  (cytosol)
   Genes: k141_12048_1708_410

4. S-Adenosyl-L-methionine:uroporphyrin-III C-methyltransferase (rxn02774_c0), EC 1.3.1.76
   NAD + Precorrin 2 -> 2 H+ + NADH + Sirohydrochlorin  (cytosol)
   Genes: k141_12048_1708_410

5. S-Adenosyl-L-methionine:uroporphyrin-III C-methyltransferase (rxn02056_c0), EC 4.99.1.4
   Sirohydrochlorin + Fe2+ -> 2 H+ + Siroheme  (cytosol)
   Genes: k141_12048_1708_410